Lysine metabolism in Morganella morganii
Subsystem of Morganella_morganii_subsp_morganii_KT (opencobra/cobratoolbox), a genome-scale metabolic model of Morganella morganii. It holds 10 reactions and 10 genes.

- H+ + L-3-Aminobutyryl-CoA => Ammonium + crotonoyl-CoA(4-) in the cytosol. 3-aminobutyryl-CoA ammonia-lyase, encoded by g.24411.CDS.582.
- NADPH + N2-Acetyl-L-aminoadipyl-delta-phosphate => NADP+ + phosphate + N2-Acetyl-L-aminoadipate semialdehyde in the cytosol. Lysine biosynthesis AAA pathway 2/AcetylCoA to Lysine, encoded by g.24411.CDS.1782 or g.24411.CDS.434.
- H2O + N6-Acetyl-LL-2,6-diaminoheptanedioate <=> acetate + LL-2,6-Diaminoheptanedioate in the cytosol. N-acetyl-L,L-diaminopimelate deacetylase (EC 3.5.1.47), encoded by g.24411.CDS.2190.
- LL-2,6-Diaminoheptanedioate <=> meso-2,6-Diaminoheptanedioate in the cytosol. diaminopimelate epimerase (EC 5.1.1.7), encoded by g.24411.CDS.517.
- H+ + meso-2,6-Diaminoheptanedioate => CO2 + L-lysinium(1+) in the cytosol. diaminopimelate decarboxylase (EC 4.1.1.20), encoded by g.24411.CDS.2705.
- L-lysinium(1+) <=> (3S)-3,6-Diaminohexanoate in the cytosol. Lysine 2,3-aminomutase (EC 5.4.3.2), encoded by g.24411.CDS.770.
- L-2-Amino-6-oxopimelate => H2O + H+ + 2,3,4,5-Tetrahydrodipicolinate in the cytosol. L-2-Amino-6-oxopimelate conversion to 2,3,4,5-Tetrahydrodipicolinate (spontaneous), encoded by unknown gene.
- H2O + Succinyl-CoA + 2,3,4,5-Tetrahydrodipicolinate => CoA + N-Succinyl-2-L-amino-6-oxoheptanedioate in the cytosol. tetrahydrodipicolinate succinylase (EC 2.3.1.117), encoded by g.24411.CDS.2461 or g.24411.CDS.2461.
- 2-Oxoglutarate + N-Succinyl-LL-2,6-diaminoheptanedioate <=> L-glutamate(1-) + N-Succinyl-2-L-amino-6-oxoheptanedioate in the cytosol. succinyldiaminopimelate transaminase (EC 2.6.1.17), encoded by g.24411.CDS.1971.
- H2O + N-Succinyl-LL-2,6-diaminoheptanedioate => LL-2,6-Diaminoheptanedioate + Succinate in the cytosol. succinyl-diaminopimelate desuccinylase (EC 3.5.1.18), encoded by g.24411.CDS.741.